workspaceWorkingMsiModel25Aug (franciscozorrilla/Chalmers-iGEM2018): Omega-3 fatty acid metabolism
Organism: an organism or community that the file does not name
52 reactions.

reaction | equation | compartment | EC | gene rule | PMID
Very-Long-Chain 3-Oxoacyl Coenzyme A Synthase | m02390c + m02444c -> m00869c + m01596c + m01597c | several | 2.3.1.199 | - | -
Very-Long-Chain 3-Oxoacyl Coenzyme A Reductase | m00869c + m02039c + m02555c -> m00086c + m02554c | several | 1.1.1.330 | - | -
Very-Long-Chain (3R)-3-Hydroxyacyl Coenzyme A Dehydratase | m00086c -> m02040c + m03005c | several | 4.2.1.134 | - | -
HMR_2511 | m01664p + m02040c -> m00801p | several | 4.2.1.17 | - | -
HMR_2512 | m00801p + m02552c -> m00814p + m02039c + m02553c | several | 1.1.1.35, 1.1.1.211 | - | -
HMR_2513 | m00814p + m01597c -> m00095c + m01261c | several | 2.3.1.16 | - | -
HMR 2472 | m02039c + m02390c + m02555c + m02630c -> m00108c + 2 m02040c + m02554c | several | 1.14.19.- | - | -
HMR_2475 | m00108c + m02444c -> m00811c + m01596c + m01597c | several | 2.3.1.199 | - | -
HMR_2478 | m00811c + m02039c + m02555c -> m00708c + m02554c | several | 1.1.1.330 | - | -
HMR_2480 | m00708c -> m01769c + m02040c | several | 4.2.1.134 | - | -
HMR_2482 | m01769c + m02039c + m02555c -> m00125c + m02554c | several | 1.3.1.93 | - | -
HMR 2484 | m00125c + m02039c + m02555c + m02630c -> m00103c + 2 m02040c + m02554c | several | 1.14.19.- | - | -
HMR_2486 | m00103c + m02444c -> m00863c + m01596c + m01597c | several | 2.3.1.199 | - | -
HMR_2489 | m00863c + m02039c + m02555c -> m00713c + m02554c | several | 1.1.1.330 | - | -
HMR_2491 | m00713c -> m00679c + m02040c | several | 4.2.1.134 | - | -
HMR_2493 | m00679c + m02039c + m02555c -> m00121c + m02554c | several | 1.3.1.93 | - | -
HMR_2497 | m00121c + m02444c -> m00902c + m01596c + m01597c | several | 2.3.1.199 | - | -
HMR_2499 | m00902c + m02039c + m02555c -> m00718c + m02554c | several | 1.1.1.330 | - | -
HMR_2501 | m00718c -> m00680c + m02040c | several | 4.2.1.134 | - | -
HMR_2503 | m00680c + m02039c + m02555c -> m00134c + m02554c | several | 1.3.1.93 | - | -
HMR_2505 | m00134c + m02039c + m02553c + m02630c -> m00113c + 2 m02040c + m02552c | several | 1.14.19.3 | - | -
HMR_2510 | m00113c + m02630c -> m01664p + m02041c | several | 1.3.3.6 | - | -
HMR_2545 | m01041c + 2 m02039c <-> m01039c + m02040c | several | - | - | -
HMR_2546 | m01039c + m02552c -> m01125c + m02039c + m02553c | several | 1.1.1.184, 1.1.1.232 | - | -
HMR_2516 | m00861c + m02039c + m02555c -> m00711c + m02554c | several | 1.1.1.330 | - | -
HMR_2518 | m00711c -> m02040c + m03002c | several | 4.2.1.134 | - | -
HMR_2549 | m01041c <-> m02040c + m02363c | several | - | - | -
HMR_2551 | m02040c + m02363c -> m02365c | several | 3.3.2.6 | - | -
HMR_2553 | m02365c + m02555c + m02630c -> m00595c + m02040c + m02554c | several | 1.14.13.30 | - | -
HMR_2556 | m02040c + m02367c <-> m01974c + m02368c | several | 2.3.2.2 | - | -
HMR 2560 | m00373c + m02040c <-> m00375c + 2 m02039c | several | - | - | -
HMR_2520 | m02039c + m02555c + m03002c -> m00262c + m02554c | several | 1.3.1.93 | - | -
HMR_2522 | m00262c + m02444c -> m00901c + m01596c + m01597c | several | 2.3.1.199 | - | -
HMR_2524 | m00901c + m02039c + m02555c -> m00716c + m02554c | several | 1.1.1.330 | - | -
HMR_2526 | m00716c -> m02040c + m03003c | several | 4.2.1.134 | - | -
HMR_2562 | m01038c + m02040c -> m00389c | several | 3.3.2.10, 3.3.2.9 | - | -
HMR_2563 | m01038c + m02040c -> m00387c + m02039c | several | 3.3.2.10, 3.3.2.9 | - | -
HMR_2528 | m02039c + m02555c + m03003c -> m00317c + m02554c | several | 1.3.1.93 | - | -
Very-Long-Chain Enoyl Coenzyme A Reductase | m02039c + m02555c + m03005c -> m00012c + m02554c | several | 1.3.1.93 | - | -
Very-Long-Chain 3-Oxoacyl Coenzyme A Synthase | m00012c + m02444c -> m00862c + m01596c + m01597c | several | 2.3.1.199 | - | -
Very-Long-Chain 3-Oxoacyl Coenzyme A Reductase | m00862c + m02039c + m02555c -> m00712c + m02554c | several | 1.1.1.330 | - | -
Very-Long-Chain (3R)-3-Hydroxyacyl Coenzyme A Dehydratase | m00712c -> m02040c + m03006c | several | 4.2.1.134 | - | -
HMR_2588 | m00029c + m02630c <-> m01056c + m02040c | several | 1.13.11.34 | - | -
Very-Long-Chain Enoyl Coenzyme A Reductase | m02039c + m02555c + m03006c -> m00343c + m02554c | several | 1.3.1.93 | - | -
HMR_2582 | m01784c + m02039c + m02555c + m02630c -> m02040c + m02554c + m02716n | several | 1.14.99.1 | - | -
HMR_2584 | m02716n <-> m02787c | several | 5.3.99.3 | - | -
HMR_2552 | m02026c + m02363c -> m02367c | several | 4.4.1.20 | - | -
HMR_2515 | m00125c + m02444c -> m00861c + m01596c + m01597c | several | 2.3.1.199 | - | -
HMR_2544 | m01784c + m02630c -> m01041c | several | 1.13.11.34 | - | -
HMR_2557 | m01784c + m02630c -> m00375c | several | 1.14.99.1 | - | -
HMR_2561 | m00373c + m02630c -> m01038c + m02040c | several | 1.13.11.34 | - | -
HMR_2586 | m00028c + m02630c -> m01056c + m02040c | several | 1.13.11.34 | - | -